Cardiolipin Biosynthesis CL(i-14:0/i-16:0/a-13:0/i-18:0)[rac] (SMP0447240)

Organism: Homo sapiens
Category: Metabolite Pathway / Metabolic

Description
Cardiolipin (CL) is an important component of the inner mitochondrial membrane where it constitutes about 20% of the total lipid composition. It is essential for the optimal function of numerous enzymes that are involved in mitochondrial energy metabolism (Wikipedia). Cardiolipin biosynthesis occurs mainly in the mitochondria, but there also exists an alternative synthesis route for CDP-diacylglycerol that takes place in the endoplasmic reticulum. This second route may supplement this pathway. All membrane-localized enzymes are coloured dark green in the image. First, dihydroxyacetone phosphate (or glycerone phosphate) from glycolysis is used by the cytosolic enzyme glycerol-3-phosphate dehydrogenase [NAD(+)] to synthesize sn-glycerol 3-phosphate. Second, the mitochondrial outer membrane enzyme glycerol-3-phosphate acyltransferase esterifies an acyl-group to the sn-1 position of sn-glycerol 3-phosphate to form 1-acyl-sn-glycerol 3-phosphate (lysophosphatidic acid or LPA). Third, the enzyme 1-acyl-sn-glycerol-3-phosphate acyltransferase converts LPA into phosphatidic acid (PA or 1,2-diacyl-sn-glycerol 3-phosphate) by esterifying an acyl-group to the sn-2 position of the glycerol backbone. PA is then transferred to the inner mitochondrial membrane to continue cardiolipin synthesis. Fourth, magnesium-dependent phosphatidate cytidylyltransferase catalyzes the conversion of PA into CDP-diacylglycerol. Fifth, CDP-diacylglycerol--glycerol-3-phosphate 3-phosphatidyltransferase synthesizes phosphatidylglycerophosphate (PGP). Sixth, phosphatidylglycerophosphatase and protein-tyrosine phosphatase dephosphorylates PGP to form phosphatidylglycerol (PG). Last, cardiolipin synthase catalyzes the synthesis of cardiolipin by transferring a phosphatidyl group from a second CDP-diacylglycerol to PG. It requires a divalent metal cation cofactor.

References
PMID 16678169, PMID 21173190, PMID 22409430, PMID 18238778, PMID 24549054, PMID 7772607, PMID 14702039, PMID 17974005